303.754 (emmamglass/ProbioticsAndWomensHealth): beta-Alanine metabolism
Organism: Pseudomonas putida
8 reactions and 31 genes.
The model file names no subsystems; reactions are grouped by the subsystem or pathway that their identifiers have in BiGG, VMH, KEGG or MetaCyc, so a group may be only a fragment of its pathway.
The model names genes by KEGG entries, such as ppt:PPS_1829. These are probably homologs, not this organism's own genes.

reaction | equation | compartment | EC | gene rule | PMID
rxn32064_c: 3-Hydroxypropionyl-CoA hydro-lyase | 3-Hydroxypropanoyl-CoA <-> Acrylyl-CoA + H2O | cytosol | 4.2.1.116, 4.2.1.17 | ppt:PPS_1829 or ppuh:B479_08300 or anx:ACH33_09500 or ppuh:B479_17090 or dex:HWD60_13890 or nao:Y958_07130 or ppuh:B479_13100 or ppuh:B479_07185 | -
rxn32155_c: Propanoyl-Coa:(Acceptor) 2,3-Oxidoreductase | Acrylyl-CoA + FADH2 -> FAD + Propionyl-CoA | cytosol | 1.3.99.3 | bme:BMEII0495 or ppuh:B479_16315 or rav:AAT18_21645 or rpt:Rpal_0885 or ppuh:B479_15845 or rpb:RPB_4606 or boz:DBV39_08730 or fre:Franean1_4497 or mee:DA075_21555 or psec:CCOS191_3250 or nbr:O3I_000075 or rhq:IM25_17325 or sphd:HY78_17745 or rpc:RPC_0737 | -
rxn31895_c: 3-aminopropanal:NAD+ oxidoreductase | 3-Aminopropanal + H2O + NAD <-> NADH + 2 H+ + beta-Alanine | cytosol | 1.2.1.-, 1.2.1.19, 1.2.1.3 | bxe:Bxe_A0172 or cnc:CNE_BB1p05400 or ppu:PP_5258 or ppj:RK21_01450 | -
rxn32234_c: Beta-Alanine--Pyruvate Aminotransferase | L-Alanine + 3-Oxopropanoate <-> beta-Alanine + Pyruvate | cytosol | 2.6.1.18 | ppt:PPS_0595 | -
rxn28267_c: 3-Aminopropanoate:2-oxoglutarate aminotransferase | 2-Oxoglutarate + beta-Alanine <-> L-Glutamate + 3-Oxopropanoate | cytosol | 2.6.1.19, 2.6.1.55 | ppuh:B479_17460 | -
rxn23817_c: 3-Oxopropanoate:NAD+ oxidoreductase (decarboxylating, | 3-Oxopropanoate + NAD + CoA <-> NADH + CO2 + Acetyl-CoA | cytosol | 1.2.1.18, 1.2.1.27 | ppud:DW66_0614 or ppuh:B479_22670 | -
rxn37807_c: 3-Oxopropanoate:NADP+ oxidoreductase (decarboxylating, | NADP + CoA + 3-Oxopropanoate <-> NADPH + CO2 + Acetyl-CoA | cytosol | 1.2.1.18 | ppud:DW66_0614 or ppuh:B479_22670 | -
rxn35352_c: Pantoate:Beta-Alanine Ligase (Amp-Forming) | ATP + beta-Alanine + Pantoate -> PPi + AMP + 2 H+ + PAN | cytosol | 6.3.2.1 | ppt:PPS_4544 | -